Model Exported from COBRA Toolbox (emilpaulitz/PCM): Lightreactions
Organism: Arabidopsis thaliana
7 reactions and 92 genes.

1. ATP phosphohydrolase (NGAM_h), EC 3.6.1.5, 3.6.1.8, 3.6.1.15, 3.6.1.-, 7.1.2.2
   H2O, water + Adenosine 5-triphosphate → Adenosine 5-diphosphate + Orthophosphate + H+, proton  (chloroplast)
   Genes: FNR2 and (Lj4g3v1037740.1 or Lj4g3v1037740.2)

2. ATPase_h, EC 3.6.3.14
   Adenosine 5-diphosphate [chloroplast] + Orthophosphate [chloroplast] + 4 H+, proton [thylakoidLumen] ⇌ H2O, water [chloroplast] + Adenosine 5-triphosphate [chloroplast] + 3 H+, proton [chloroplast]
   Genes: (Ljchlorog3v0000470.1 or lcl_NC_002694.1_prot_NP_084803.1_26) and lcl_NC_002694.1_prot_NP_084802.1_25 and (Lj0g3v0295119.1 or Ljchlorog3v0000430.1 or lcl_NC_002694.1_prot_NP_084801.1_24) and (Ljchlorog3v0000420.1 or lcl_NC_002694.1_prot_NP_084800.1_23) and lcl_NC_002694.1_prot_NP_084782.1_5 and (Lj0g3v0054299.1 or Ljchlorog3v0000060.1 or lcl_NC_002694.1_prot_NP_084781.1_4)
   Rhea 13065, 13066; KEGG R00086; MetaNetX MNXR153054

3. photosystem II (PSII_h), EC 1.10.3.9
   2 H2O, water [chloroplast] + 4 H+, proton [chloroplast] + 4 Photon [chloroplast] + 2 Plastoquinone-9 [chloroplast] → O2, oxygen [chloroplast] + 2 Plastoquinol-9 [chloroplast] + 4 H+, proton [thylakoidLumen]
   Genes: ((Lj0g3v0050739.1 or Lj0g3v0104129.1 or Lj2g3v1169930.1 or Ljchlorog3v0000020.1 or lcl_NC_002694.1_prot_NP_084778.1_1) and psbK and lcl_NC_002694.1_prot_NP_084804.1_27 and (Lj0g3v0053959.1 or Ljchlorog3v0000320.1 or lcl_NC_002694.1_prot_NP_084794.1_17) and (Lj0g3v0054059.1 or Ljchlorog3v0000250.1 or lcl_NC_002694.1_prot_NP_084793.1_16) and lcl_NC_002694.1_prot_NP_084792.1_15 and lcl_NC_002694.1_prot_NP_084791.1_14 and lcl_NC_002694.1_prot_NP_084812.1_35 and lcl_NC_002694.1_prot_NP_084813.1_36 and lcl_NC_002694.1_prot_NP_084814.1_37 and lcl_NC_002694.1_prot_NP_084815.1_38 and (Ljchlorog3v0010730.1 or lcl_NC_002694.1_prot_NP_084823.1_47) and lcl_NC_002694.1_prot_NP_084824.1_48 and lcl_NC_002694.1_prot_NP_084825.1_49 and (Ljchlorog3v0010750.1 or lcl_NC_002694.1_prot_NP_084826.1_50) and PSBP-1 and NPQ4 and PSBY and PSBR and PSBX and PSBW and PSBTN and PSBO2 and PSBQ-2) or ((Lj0g3v0050739.1 or Lj0g3v0104129.1 or Lj2g3v1169930.1 or Ljchlorog3v0000020.1 or lcl_NC_002694.1_prot_NP_084778.1_1) and psbK and lcl_NC_002694.1_prot_NP_084804.1_27 and (Lj0g3v0053959.1 or Ljchlorog3v0000320.1 or lcl_NC_002694.1_prot_NP_084794.1_17) and (Lj0g3v0054059.1 or Ljchlorog3v0000250.1 or lcl_NC_002694.1_prot_NP_084793.1_16) and lcl_NC_002694.1_prot_NP_084792.1_15 and lcl_NC_002694.1_prot_NP_084791.1_14 and lcl_NC_002694.1_prot_NP_084812.1_35 and lcl_NC_002694.1_prot_NP_084813.1_36 and lcl_NC_002694.1_prot_NP_084814.1_37 and lcl_NC_002694.1_prot_NP_084815.1_38 and (Ljchlorog3v0010730.1 or lcl_NC_002694.1_prot_NP_084823.1_47) and lcl_NC_002694.1_prot_NP_084824.1_48 and lcl_NC_002694.1_prot_NP_084825.1_49 and (Ljchlorog3v0010750.1 or lcl_NC_002694.1_prot_NP_084826.1_50) and PSBP-1 and NPQ4 and PSBY and PSBR and PSBX and PSBW and PSBTN and PSBO2 and PSBQA) or ((Lj0g3v0050739.1 or Lj0g3v0104129.1 or Lj2g3v1169930.1 or Ljchlorog3v0000020.1 or lcl_NC_002694.1_prot_NP_084778.1_1) and psbK and lcl_NC_002694.1_prot_NP_084804.1_27 and (Lj0g3v0053959.1 or Ljchlorog3v0000320.1 or lcl_NC_002694.1_prot_NP_084794.1_17) and (Lj0g3v0054059.1 or Ljchlorog3v0000250.1 or lcl_NC_002694.1_prot_NP_084793.1_16) and lcl_NC_002694.1_prot_NP_084792.1_15 and lcl_NC_002694.1_prot_NP_084791.1_14 and lcl_NC_002694.1_prot_NP_084812.1_35 and lcl_NC_002694.1_prot_NP_084813.1_36 and lcl_NC_002694.1_prot_NP_084814.1_37 and lcl_NC_002694.1_prot_NP_084815.1_38 and (Ljchlorog3v0010730.1 or lcl_NC_002694.1_prot_NP_084823.1_47) and lcl_NC_002694.1_prot_NP_084824.1_48 and lcl_NC_002694.1_prot_NP_084825.1_49 and (Ljchlorog3v0010750.1 or lcl_NC_002694.1_prot_NP_084826.1_50) and PSBP-1 and NPQ4 and PSBY and PSBR and PSBX and PSBW and PSBTN and PSBQ-2 and PSBO1) or ((Lj0g3v0050739.1 or Lj0g3v0104129.1 or Lj2g3v1169930.1 or Ljchlorog3v0000020.1 or lcl_NC_002694.1_prot_NP_084778.1_1) and psbK and lcl_NC_002694.1_prot_NP_084804.1_27 and (Lj0g3v0053959.1 or Ljchlorog3v0000320.1 or lcl_NC_002694.1_prot_NP_084794.1_17) and (Lj0g3v0054059.1 or Ljchlorog3v0000250.1 or lcl_NC_002694.1_prot_NP_084793.1_16) and lcl_NC_002694.1_prot_NP_084792.1_15 and lcl_NC_002694.1_prot_NP_084791.1_14 and lcl_NC_002694.1_prot_NP_084812.1_35 and lcl_NC_002694.1_prot_NP_084813.1_36 and lcl_NC_002694.1_prot_NP_084814.1_37 and lcl_NC_002694.1_prot_NP_084815.1_38 and (Ljchlorog3v0010730.1 or lcl_NC_002694.1_prot_NP_084823.1_47) and lcl_NC_002694.1_prot_NP_084824.1_48 and lcl_NC_002694.1_prot_NP_084825.1_49 and (Ljchlorog3v0010750.1 or lcl_NC_002694.1_prot_NP_084826.1_50) and PSBP-1 and NPQ4 and PSBY and PSBR and PSBX and PSBW and PSBTN and PSBQA and PSBO1)
   KEGG R09503; MetaNetX MNXR112923

4. Plastoquinol:oxidized-plastocyanin oxidoreductase (R08409), EC 7.1.1.6
   2 H+, proton [chloroplast] + 2 Oxidized plastocyanin [chloroplast] + Plastoquinol-9 [chloroplast] → 2 Reduced plastocyanin [chloroplast] + Plastoquinone-9 [chloroplast] + 4 H+, proton [thylakoidLumen]
   KEGG R08409

5. photosystem I (PSI_h), EC 1.97.1.12
   Oxidized ferredoxin + Photon + Reduced plastocyanin → Reduced ferredoxin + Oxidized plastocyanin  (chloroplast)
   Genes: ((Lj0g3v0054159.1 or Lj3g3v0290200.1 or lcl_NC_002694.1_prot_NP_084789.1_12) and lcl_NC_002694.1_prot_NP_084788.1_11 and lcl_NC_002694.1_prot_NP_084808.1_31 and lcl_NC_002694.1_prot_NP_084818.1_41 and (Lj0g3v0050879.1 or Ljchlorog3v0013320.1 or lcl_NC_002694.1_prot_NP_084846.1_70) and PSAD-2 and PSAO and Lj0g3v0074359.1 and PSAF and Lj0g3v0300899.1 and PSAG and Lj0g3v0308159.1 and PSI-P and Lj4g3v3116180.1 and PSAN) or ((Lj0g3v0054159.1 or Lj3g3v0290200.1 or lcl_NC_002694.1_prot_NP_084789.1_12) and lcl_NC_002694.1_prot_NP_084788.1_11 and lcl_NC_002694.1_prot_NP_084808.1_31 and lcl_NC_002694.1_prot_NP_084818.1_41 and (Lj0g3v0050879.1 or Ljchlorog3v0013320.1 or lcl_NC_002694.1_prot_NP_084846.1_70) and PSAD-2 and PSAO and Lj0g3v0074359.1 and PSAF and PSAG and Lj0g3v0308159.1 and PSI-P and PSAH-1 and Lj4g3v3116180.1 and PSAN) or ((Lj0g3v0054159.1 or Lj3g3v0290200.1 or lcl_NC_002694.1_prot_NP_084789.1_12) and lcl_NC_002694.1_prot_NP_084788.1_11 and lcl_NC_002694.1_prot_NP_084808.1_31 and lcl_NC_002694.1_prot_NP_084818.1_41 and (Lj0g3v0050879.1 or Ljchlorog3v0013320.1 or lcl_NC_002694.1_prot_NP_084846.1_70) and PSAD-2 and PSAO and Lj0g3v0074359.1 and PSAF and Lj0g3v0300899.1 and PSAG and PSI-P and Lj4g3v3116180.1 and Lj0g3v0308159.1 and PSAN) or ((Lj0g3v0054159.1 or Lj3g3v0290200.1 or lcl_NC_002694.1_prot_NP_084789.1_12) and lcl_NC_002694.1_prot_NP_084788.1_11 and lcl_NC_002694.1_prot_NP_084808.1_31 and lcl_NC_002694.1_prot_NP_084818.1_41 and (Lj0g3v0050879.1 or Ljchlorog3v0013320.1 or lcl_NC_002694.1_prot_NP_084846.1_70) and PSAO and Lj0g3v0074359.1 and PSAF and Lj0g3v0300899.1 and PSAG and Lj0g3v0308159.1 and PSI-P and PSAD-1 and Lj4g3v3116180.1 and PSAN) or ((Lj0g3v0054159.1 or Lj3g3v0290200.1 or lcl_NC_002694.1_prot_NP_084789.1_12) and lcl_NC_002694.1_prot_NP_084788.1_11 and lcl_NC_002694.1_prot_NP_084808.1_31 and lcl_NC_002694.1_prot_NP_084818.1_41 and (Lj0g3v0050879.1 or Ljchlorog3v0013320.1 or lcl_NC_002694.1_prot_NP_084846.1_70) and PSAD-2 and PSAO and Lj0g3v0074359.1 and PSAF and PSAG and PSI-P and PSAH-1 and Lj4g3v3116180.1 and Lj0g3v0308159.1 and PSAN) or ((Lj0g3v0054159.1 or Lj3g3v0290200.1 or lcl_NC_002694.1_prot_NP_084789.1_12) and lcl_NC_002694.1_prot_NP_084788.1_11 and lcl_NC_002694.1_prot_NP_084808.1_31 and lcl_NC_002694.1_prot_NP_084818.1_41 and (Lj0g3v0050879.1 or Ljchlorog3v0013320.1 or lcl_NC_002694.1_prot_NP_084846.1_70) and PSAO and Lj0g3v0074359.1 and PSAF and PSAG and Lj0g3v0308159.1 and PSI-P and PSAH-1 and PSAD-1 and Lj4g3v3116180.1 and PSAN) or ((Lj0g3v0054159.1 or Lj3g3v0290200.1 or lcl_NC_002694.1_prot_NP_084789.1_12) and lcl_NC_002694.1_prot_NP_084788.1_11 and lcl_NC_002694.1_prot_NP_084808.1_31 and lcl_NC_002694.1_prot_NP_084818.1_41 and (Lj0g3v0050879.1 or Ljchlorog3v0013320.1 or lcl_NC_002694.1_prot_NP_084846.1_70) and PSAO and Lj0g3v0074359.1 and PSAF and Lj0g3v0300899.1 and PSAG and PSI-P and PSAD-1 and Lj4g3v3116180.1 and Lj0g3v0308159.1 and PSAN) or ((Lj0g3v0054159.1 or Lj3g3v0290200.1 or lcl_NC_002694.1_prot_NP_084789.1_12) and lcl_NC_002694.1_prot_NP_084788.1_11 and lcl_NC_002694.1_prot_NP_084808.1_31 and lcl_NC_002694.1_prot_NP_084818.1_41 and (Lj0g3v0050879.1 or Ljchlorog3v0013320.1 or lcl_NC_002694.1_prot_NP_084846.1_70) and PSAO and Lj0g3v0074359.1 and PSAF and PSAG and PSI-P and PSAH-1 and PSAD-1 and Lj4g3v3116180.1 and Lj0g3v0308159.1 and PSAN)
   KEGG R09542; MetaNetX MNXR112961

6. Ferredoxin:NADP+ oxidoreductase (R01195), EC 1.18.1.2
   NADP+ + H+, proton + 2 Reduced ferredoxin ⇌ NADPH + 2 Oxidized ferredoxin  (chloroplast)
   Genes: FNR2 and (Lj4g3v1037740.1 or Lj4g3v1037740.2)
   KEGG R01195; MetaNetX MNXR99609

7. ferredoxin---quinone oxidoreductase (H+-translocating); NDH-1L complex; 7.1.1.10 (NDH_h), EC 7.1.1.-
   6 H+, proton [chloroplast] + 2 Reduced ferredoxin [chloroplast] + Plastoquinone-9 [chloroplast] → 2 Oxidized ferredoxin [chloroplast] + Plastoquinol-9 [chloroplast] + 4 H+, proton [thylakoidLumen]
   Genes: Lj0g3v0050809.1 or Lj0g3v0050859.1 or Lj0g3v0054259.1 or Lj0g3v0054269.1 or Lj0g3v0259339.1 or Lj4g3v1330400.1 or Ljchlorog3v0000080.1 or Ljchlorog3v0013340.1 or Ljchlorog3v0013390.1 or lcl_NC_002694.1_prot_NP_084783.1_6 or lcl_NC_002694.1_prot_NP_084784.1_7 or lcl_NC_002694.1_prot_NP_084785.1_8 or lcl_NC_002694.1_prot_NP_084840.2_64 or lcl_NC_002694.1_prot_NP_084845.1_69 or lcl_NC_002694.1_prot_NP_084847.1_71 or lcl_NC_002694.1_prot_NP_084848.1_72 or lcl_NC_002694.1_prot_NP_084849.1_73 or lcl_NC_002694.1_prot_NP_084850.1_74 or lcl_NC_002694.1_prot_NP_084851.1_75 or lcl_NC_002694.1_prot_NP_084855.2_79
   Note: 10.7554/eLife.49305